A KEGG organism pathway
Organism: Mesorhizobium ciceri CC1192 (Prokaryotes > Bacteria > Alphaproteobacteria > Mesorhizobium)
Projected from a reference pathway through KEGG orthologs, so not all of it need apply to this organism.

[Reaction sequence 1 (genes listed for only part of it)]
Step 1: L-Glutamate => 4-Aminobutanoate. Reaction R00261. No gene is listed for this step.
Step 2: 4-Aminobutanoate <=> Succinate semialdehyde. 4-Aminobutanoate + 2-Oxoglutarate <=> Succinate semialdehyde + L-Glutamate (R01648, EC 2.6.1.19). Catalysed by 4-aminobutyrate aminotransferase: A4R28_28175. Alternatively: 4-Aminobutanoate + Pyruvate <=> Succinate semialdehyde + L-Alanine (R10178, EC 2.6.1.96). Catalysed by 4-aminobutyrate---pyruvate transaminase: A4R28_00055.
Step 3: Succinate semialdehyde => Succinate. Succinate semialdehyde + NAD+ + H2O <=> Succinate + NADH + H+ (R00713, EC 1.2.1.16). Catalysed by succinate-semialdehyde dehydrogenase / glutarate-semialdehyde dehydrogenase: A4R28_00180, gabD (A4R28_09595), A4R28_21410, A4R28_21565. Alternatively: Succinate semialdehyde + NADP+ + H2O <=> Succinate + NADPH + H+ (R00714, EC 1.2.1.16, 1.2.1.79). Catalysed by succinate-semialdehyde dehydrogenase / glutarate-semialdehyde dehydrogenase: A4R28_00180, gabD, A4R28_21410, A4R28_21565.

[Reaction sequence 2 (genes listed for only part of it)]
Step 1: Acetyl-CoA <=> Acetoacetyl-CoA. 2 Acetyl-CoA <=> CoA + Acetoacetyl-CoA (R00238, EC 2.3.1.9). Catalysed by acetyl-CoA C-acetyltransferase: A4R28_28575, A4R28_02485, A4R28_20025.
Step 2: Acetoacetyl-CoA + Acetyl-CoA => (S)-3-Hydroxy-3-methylglutaryl-CoA. Reaction R01978. No gene is listed for this step.
Step 3: (S)-3-Hydroxy-3-methylglutaryl-CoA => Acetoacetate + Acetyl-CoA. Reaction R01360. No gene is listed for this step.
Step 4: Acetoacetate <=> (R)-3-Hydroxybutanoate. (R)-3-Hydroxybutanoate + NAD+ <=> Acetoacetate + NADH + H+ (R01361, EC 1.1.1.30). Catalysed by 3-hydroxybutyrate dehydrogenase: A4R28_19390, A4R28_20005.
Step 5: From the product of step 3: Acetoacetate => Acetone. Acetoacetate <=> Acetone + CO2 (R01366, EC 4.1.1.4). Catalysed by acetoacetate decarboxylase: A4R28_19395.

[Further reactions]
* Acetoacetate => Acetoacetyl-CoA. ATP + Acetoacetate + CoA <=> AMP + Diphosphate + Acetoacetyl-CoA (R01357, EC 6.2.1.16). Catalysed by acetoacetyl-CoA synthetase: A4R28_29315.
* Methyl acetate => Methanol. Methyl acetate + H2O <=> Acetate + Methanol (R10705, EC 3.1.1.114). Catalysed by methyl acetate hydrolase: A4R28_31710.
* Succinate <=> Fumarate. Quinone + Succinate <=> Hydroquinone + Fumarate (R02164, EC 1.3.5.1). Catalysed by succinate dehydrogenase flavoprotein subunit: A4R28_23330; succinate dehydrogenase iron-sulfur subunit: A4R28_23325; succinate dehydrogenase cytochrome b subunit: A4R28_23340; succinate dehydrogenase membrane anchor subunit: A4R28_23335.
* Pyruvate => (S)-2-Acetolactate. (S)-2-Acetolactate + CO2 <=> 2 Pyruvate (R00226, EC 2.2.1.6). Catalysed by acetolactate synthase I/II/III large subunit: A4R28_26795, A4R28_00860, A4R28_10560, A4R28_10715, A4R28_12100, A4R28_14740, A4R28_19140; acetolactate synthase I/III small subunit: A4R28_10555.
* (R)-Acetoin <=> (R,R)-Butane-2,3-diol. (R,R)-Butane-2,3-diol + NAD+ <=> (R)-Acetoin + NADH + H+ (R02946, EC 1.1.1.4). Catalysed by meso-butanediol dehydrogenase / (S,S)-butanediol dehydrogenase / diacetyl reductase: A4R28_29405.
* Diacetyl => (R)-Acetoin. (R)-Acetoin + NAD+ <=> Diacetyl + NADH + H+ (R02855, EC 1.1.1.303). Catalysed by meso-butanediol dehydrogenase / (S,S)-butanediol dehydrogenase / diacetyl reductase: A4R28_29405.
* Diacetyl => (S)-Acetoin. Diacetyl + NADH + H+ <=> (S)-Acetoin + NAD+ (R09078, EC 1.1.1.304). Catalysed by meso-butanediol dehydrogenase / (S,S)-butanediol dehydrogenase / diacetyl reductase: A4R28_29405; meso-butanediol dehydrogenase / (S,S)-butanediol dehydrogenase / diacetyl reductase: A4R28_29580.
* (S)-Acetoin <=> (S,S)-Butane-2,3-diol. (S,S)-Butane-2,3-diol + NAD+ <=> (S)-Acetoin + NADH + H+ (R03707, EC 1.1.1.76). Catalysed by meso-butanediol dehydrogenase / (S,S)-butanediol dehydrogenase / diacetyl reductase: A4R28_29405; meso-butanediol dehydrogenase / (S,S)-butanediol dehydrogenase / diacetyl reductase: A4R28_29580.
* Crotonoyl-CoA <=> (S)-3-Hydroxybutanoyl-CoA. (S)-3-Hydroxybutanoyl-CoA <=> Crotonoyl-CoA + H2O (R03026, EC 4.2.1.150, 4.2.1.17). Catalysed by enoyl-CoA hydratase: A4R28_28395; short-chain-enoyl-CoA hydratase: A4R28_03740, A4R28_17370; 3-hydroxyacyl-CoA dehydrogenase / enoyl-CoA hydratase / 3-hydroxybutyryl-CoA epimerase: A4R28_28580.
* (S)-3-Hydroxybutanoyl-CoA <=> Acetoacetyl-CoA. (S)-3-Hydroxybutanoyl-CoA + NAD+ <=> Acetoacetyl-CoA + NADH + H+ (R01975, EC 1.1.1.35). Catalysed by 3-hydroxyacyl-CoA dehydrogenase / enoyl-CoA hydratase / 3-hydroxybutyryl-CoA epimerase: A4R28_28580; 3-hydroxyacyl-CoA dehydrogenase: A4R28_23065.
* (S)-3-Hydroxybutanoyl-CoA <=> Acetoacetyl-CoA. (S)-3-Hydroxybutanoyl-CoA + NADP+ <=> Acetoacetyl-CoA + NADPH + H+ (R01976, EC 1.1.1.157). Catalysed by 3-hydroxybutyryl-CoA dehydrogenase: A4R28_18845.
* (S)-3-Hydroxybutanoyl-CoA <=> (R)-3-Hydroxybutanoyl-CoA (R03276, EC 5.1.2.3). Catalysed by 3-hydroxyacyl-CoA dehydrogenase / enoyl-CoA hydratase / 3-hydroxybutyryl-CoA epimerase: A4R28_28580.
* (R)-3-Hydroxybutanoyl-CoA <=> Acetoacetyl-CoA. (R)-3-Hydroxybutanoyl-CoA + NADP+ <=> Acetoacetyl-CoA + NADPH + H+ (R01977, EC 1.1.1.36). Catalysed by acetoacetyl-CoA reductase: A4R28_20030.
* (R)-3-Hydroxybutanoyl-CoA <=> Poly-beta-hydroxybutyrate. n (R)-3-Hydroxybutanoyl-CoA <=> Poly-beta-hydroxybutyrate + n CoA (R04254, EC 2.3.1.304). Catalysed by poly[(R)-3-hydroxyalkanoate] polymerase subunit PhaC: A4R28_05960.
* Poly-beta-hydroxybutyrate <=> (R)-3-((R)-3-Hydroxybutanoyloxy)butanoate. Poly-beta-hydroxybutyrate + H2O <=> Poly[(R)-3-hydroxybutanoate]x + (R)-3-((R)-3-Hydroxybutanoyloxy)butanoate (R05118, EC 3.1.1.75). Catalysed by poly(3-hydroxybutyrate) depolymerase: A4R28_24130.
* Maleic acid <=> Fumarate (R01087, EC 5.2.1.1). Catalysed by maleate isomerase: A4R28_29705, A4R28_06185.
* 2-Hydroxyglutarate <=> 2-Hydroxyglutaryl-CoA. Acetyl-CoA + 2-Hydroxyglutarate <=> Acetate + 2-Hydroxyglutaryl-CoA (R04000, EC 2.8.3.12). Catalysed by glutaconate CoA-transferase, subunit A: A4R28_22955; glutaconate CoA-transferase, subunit B: A4R28_22950.
* meso-2,3-Butanediol <=> (R)-Acetoin. meso-2,3-Butanediol + NAD+ <=> (R)-Acetoin + NADH + H+ (R10505, EC 1.1.1.-). Catalysed by meso-butanediol dehydrogenase / (S,S)-butanediol dehydrogenase / diacetyl reductase: A4R28_29405; meso-butanediol dehydrogenase / (S,S)-butanediol dehydrogenase / diacetyl reductase: A4R28_29580.

The pathway described above: Butanoate metabolism - Mesorhizobium ciceri CC1192
KEGG pathway mcic00650
Class: Metabolism > Carbohydrate metabolism
